Organism: Saccharomyces cerevisiae S288C
Source: YMDB

Proteins
Probable 1-acyl-sn-glycerol-3-phosphate acyltransferase (SLC1, YDL052C, P33333); Glycerol-3-phosphate O-acyltransferase 1 (GPT1, YBL011W, P32784); Glycerol-3-phosphate O-acyltransferase 2 (GPT2, YKR067W, P36148); Lysophospholipid acyltransferase (ALE1, YOR175C, Q08548); CDP-diacylglycerol--glycerol-3-phosphate 3-phosphatidyltransferase (PGS1, YCL004W, P25578); Phosphatidate cytidylyltransferase (CDS1, YBR029C, P38221); Cardiolipin synthase (CRD1, YDL142C, Q07560); Lipase 5 (TGL5, YOR081C, Q12043); Lipase 4 (TGL4, YKR089C, P36165); Phosphatidylglycerophosphatase GEP4, mitochondrial (GEP4, YHR100C, P38812); Taz1p (N1NWI7); Cld1p (N1P9W4); Mitochondrial distribution and morphology protein 35 (MDM35, YKL053C-A, O60200); Mitochondrial distribution and morphology protein 10 (MDM10, YAL010C, P18409); Maintenance of mitochondrial morphology protein 1 (MMM1, YLL006W, P41800); Mitochondrial distribution and morphology protein 34 (MDM34, YGL219C, P53083); Phosphatidate cytidylyltransferase, mitochondrial (TAM41, YGR046W, P53230); Protein UPS1, mitochondrial (UPS1, YLR193C, Q05776); Lysophosphatidic acid:oleoyl-CoA acyltransferase 1 (LOA1, YPR139C, Q06508); Mitochondrial distribution and morphology protein 12 (MDM12, YOL009C, Q92328)

Metabolites
Coenzyme A; Glycerol 3-phosphate; Pyrophosphate; LPA(16:0/0:0); Cytidine triphosphate; Palmityl-CoA; Dihydroxyacetone phosphate; Cytidine monophosphate; NADPH; NADP; hexadec-2-enoyl-CoA; palmitoyl-CoA; hydron; water; phosphate; PA(16:0/16:1(9Z)); CL(14:0/14:1(11Z)/16:1(11Z)/26:1(9Z)); 1-MLCL(0:0/16:0/16:0/16:0); 2-MLCL(16:0/16:0/16:0/0:0); CDP-DG(14:0/14:1(11Z)); CDP-DG(16:1(11Z)/26:1(9Z)); PA(14:0/14:1(11Z)); PGP(16:0/16:0); PG(16:0/16:0); Glycerone phosphate

Reactions of these enzymes among the pathway's metabolites
1. PA(14:0/14:1(11Z)) + Hydrogen Ion + Cytidine triphosphate => Pyrophosphate + CDP-DG(14:0/14:1(11Z)); enzyme: Phosphatidate cytidylyltransferase (CDS1), Phosphatidate cytidylyltransferase, mitochondrial (TAM41)
2. CDP-DG(14:0/14:1(11Z)) + Glycerol 3-phosphate => PGP(16:0/16:0) + Hydrogen Ion + Cytidine monophosphate; enzyme: CDP-diacylglycerol--glycerol-3-phosphate 3-phosphatidyltransferase (PGS1)
3. PGP(16:0/16:0) + water => phosphate + PG(16:0/16:0); enzyme: Phosphatidylglycerophosphatase GEP4, mitochondrial (GEP4)
4. PG(16:0/16:0) + CDP-DG(16:1(11Z)/26:1(9Z)) => Cytidine monophosphate + Hydrogen Ion + CL(14:0/14:1(11Z)/16:1(11Z)/26:1(9Z)); enzyme: Cardiolipin synthase (CRD1)
5. CL(14:0/14:1(11Z)/16:1(11Z)/26:1(9Z)) => 1-MLCL(0:0/16:0/16:0/16:0); enzyme: Cld1p (N1P9W4)
6. 2-MLCL(16:0/16:0/16:0/0:0) => CL(14:0/14:1(11Z)/16:1(11Z)/26:1(9Z)); enzyme: Taz1p (N1NWI7)

Pathway: Cardiolipin Biosynthesis CL(14:0/14:1(11Z)/16:1(11Z)/26:1(9Z)) (PW008372)